Galactose metabolism in Lactiplantibacillus plantarum
Subsystem of Lactobacillus plantarum strain P26 (Tjmoutinho/Lactobacillus), a genome-scale metabolic model of Lactiplantibacillus plantarum. It holds 16 reactions and 21 genes.
The model file names no subsystems; reactions are grouped by the subsystem or pathway that their identifiers have in BiGG, VMH, KEGG or MetaCyc, so a group may be only a fragment of its pathway.

- UDP-glucose <-> UDP-galactose in the cytosol. UDPglucose 4-epimerase (EC 5.1.3.2), encoded by 1590_._330_._peg_._1100 or 1590_._330_._peg_._1308 or 1590_._330_._peg_._3044 or 1590_._330_._peg_._750.
- UDP-galactose <-> UDP-D-galacto-1,4-furanose in the cytosol. UDP-D-galactopyranose furanomutase (EC 5.4.99.9), encoded by 1590_._330_._peg_._2936 or 1590_._330_._peg_._3058.
- UTP + D-Galactose 1-phosphate <-> PPi + UDP-galactose in the cytosol. UTP:alpha-D-galactose-1-phosphate uridylyltransferase (EC 2.7.7.10), encoded by 1590_._330_._peg_._1101 or 1590_._330_._peg_._393.
- 6-Phospho-D-galactose <-> D-Tagatose 6-phosphate in the cytosol. D-Galactose 6-phosphate ketol-isomerase (EC 5.3.1.26), encoded by 1590_._330_._peg_._1040.
- UTP + D-Tagatose 6-phosphate <-> UDP + H+ + D-Tagatose 1,6-biphosphate in the cytosol. UTP:D-Tagatose 6-phosphate 1-phosphotransferase (EC 2.7.1.11), encoded by 1590_._330_._peg_._1438 or 1590_._330_._peg_._2783.
- CTP + D-Tagatose 6-phosphate <-> H+ + CDP + D-Tagatose 1,6-biphosphate in the cytosol. CTP:D-Tagatose 6-phosphate 1-phosphotransferase (EC 2.7.1.11), encoded by 1590_._330_._peg_._1438 or 1590_._330_._peg_._2783.
- ATP + D-Tagatose 6-phosphate <-> ADP + H+ + D-Tagatose 1,6-biphosphate in the cytosol. ATP:D-tagatose-6-phosphate 1-phosphotransferase (EC 2.7.1.11, 2.7.1.144, 2.7.1.56), encoded by 1590_._330_._peg_._760 or 1590_._330_._peg_._979 or (1590_._330_._peg_._1438 or 1590_._330_._peg_._2783) or 1590_._330_._peg_._1099.
- ITP + D-Tagatose 6-phosphate <-> H+ + IDP + D-Tagatose 1,6-biphosphate in the cytosol. ITP:D-Tagatose 6-phosphate 1-phosphotransferase (EC 2.7.1.11), encoded by 1590_._330_._peg_._1438 or 1590_._330_._peg_._2783.
- NAD + Galactitol 1-phosphate <-> NADH + H+ + D-Tagatose 6-phosphate in the cytosol. Galactitol-1-phosphate:NAD oxidoreductase (EC 1.1.1.-, 1.1.1.251), encoded by 1590_._330_._peg_._1048 or 1590_._330_._peg_._1048.
- H2O + Stachyose -> Galactose + Melitose in the cytosol. a-galactosidase (stachyose) (EC 3.2.1.22), encoded by 1590_._330_._peg_._1096 or 1590_._330_._peg_._639.
- H2O + Melibiose <-> D-Glucose + Galactose in the cytosol. melibiose galactohydrolase (EC 3.2.1.22), encoded by 1590_._330_._peg_._1096 or 1590_._330_._peg_._639.
- ATP + Galactose <-> ADP + H+ + D-Galactose 1-phosphate in the cytosol. ATP:D-galactose 1-phosphotransferase (EC 2.7.1.6), encoded by 1590_._330_._peg_._1099.
- H2O + Melitose -> Sucrose + Galactose in the cytosol. Raffinose galactohydrolase (EC 3.2.1.22), encoded by 1590_._330_._peg_._1096 or 1590_._330_._peg_._639.
- H2O + Sucrose -> D-Glucose + D-Fructose in the cytosol. sucrose glucohydrolase (EC 3.2.1.10, 3.2.1.20, 3.2.1.48), encoded by 1590_._330_._peg_._628 or 1590_._330_._peg_._643 or 1590_._330_._peg_._646.
- 2-Dehydro-3-deoxy-D-galactonate 6-phosphate <-> Pyruvate + Glyceraldehyde3-phosphate in the cytosol. 2-dehydro-3-deoxy-D-galactonate-6-phosphate D-glyceraldehyde-3-phosphate-lyase (pyruvate-forming) (EC 4.1.2.21, 4.1.2.55), encoded by 1590_._330_._peg_._2983.
- H2O + Manninotriose -> Galactose + Melibiose in the cytosol. rxn03838 (EC 3.2.1.22), encoded by 1590_._330_._peg_._1096 or 1590_._330_._peg_._639.

Genes: 1590_._330_._peg_._1438, 1590_._330_._peg_._2783, 1590_._330_._peg_._760, 1590_._330_._peg_._979, 1590_._330_._peg_._1099, 1590_._330_._peg_._1100, 1590_._330_._peg_._1308, 1590_._330_._peg_._3044, 1590_._330_._peg_._750, 1590_._330_._peg_._628, 1590_._330_._peg_._643, 1590_._330_._peg_._646, 1590_._330_._peg_._2936, 1590_._330_._peg_._3058, 1590_._330_._peg_._1040, 1590_._330_._peg_._1096, 1590_._330_._peg_._639, 1590_._330_._peg_._1048, 1590_._330_._peg_._1101, 1590_._330_._peg_._393, 1590_._330_._peg_._2983